One subsystem of 28445.10 (emmamglass/ProbioticsAndWomensHealth), a genome-scale metabolic model of Mycobacterium intermedium: 10 reactions and 12 genes.
The model file names no subsystems; reactions are grouped by the subsystem or pathway that their identifiers have in BiGG, VMH, KEGG or MetaCyc, so a group may be only a fragment of its pathway.
Identifiers like mmal:CKJ54_14945 are KEGG genes, often of other species, which seem to stand in for this genome's matching genes.

reaction | equation | compartment | EC | gene rule | PMID
3,4-Dihydroxy-2-butanone 4-phosphate synthase | D-Ribulose5-phosphate → 3-4-dihydroxy-2-butanone4-phosphate + Formate + H+ | cytosol | 4.1.99.12 | mmal:CKJ54_14945 or mfj:MFLOJ_04830 | -
5-amino-6-(D-ribitylamino)uracil butanedionetransferase | 4--1-D-Ribitylamino-5-aminouracil + 3-4-dihydroxy-2-butanone4-phosphate → 2 H2O + Phosphate + H+ + 6-7-Dimethyl-8--1-D-ribityllumazine | cytosol | 2.5.1.78 | mcq:BN44_11593 | -
6,7-Dimethyl-8-(1-D-ribityl)lumazine:6,7-dimethyl-8-(1-D-ribityl) | 2 6-7-Dimethyl-8--1-D-ribityllumazine + H+ → Riboflavin + 4--1-D-Ribitylamino-5-aminouracil | cytosol | 2.5.1.9 | mfj:MFLOJ_11740 | -
ATP:riboflavin 5'-phosphotransferase | ATP + Riboflavin ⇌ ADP + FMN | cytosol | 2.7.1.26 | sbr:SY1_23010 or mmi:MMAR_1921 | -
Fmn Hydrolase | H2O + FMN → Phosphate + H+ + Riboflavin | cytosol | 3.1.3.-, 3.1.3.102, 3.1.3.2 | erm:EYR00_04730 | -
ATP:FMN adenylyltransferase | ATP + FMN → PPi + FAD | cytosol | 2.7.7.2 | sbr:SY1_23010 or mmi:MMAR_1921 or mig:Metig_0700 | -
GTP 7,8-8,9-dihydrolase (diphosphate-forming) | 3 H2O + GTP → 2,5-Diamino-6-(5'-phosphoribosylamino)-4-pyrimidineone + PPi + Formate + 3 H+ | cytosol | 3.5.4.25 | mmal:CKJ54_14945 or arn:CGK93_10245 or mfj:MFLOJ_04830 | -
2,5-Diamino-6-hydroxy-4-(5-phosphoribosylamino)-pyrimidine 2-aminohydrolase | H2O + H+ + 2,5-Diamino-6-(5'-phosphoribosylamino)-4-pyrimidineone → NH3 + 5-Amino-6--5-phosphoribosylaminouracil | cytosol | 3.5.4.26 | mkn:MKAN_26730 | -
5-Amino-6-(5-Phosphoribitylamino)Uracil:Nadp+ 1'-Oxidoreductase | NADP + 5-Amino-6--5-phosphoribitylaminouracil ⇌ 5-Amino-6--5-phosphoribosylaminouracil + NADPH + H+ | cytosol | 1.1.1.193 | sco:SCO6058 or mkn:MKAN_26730 | -
5-amino-6-(5-phosphoribitylamino)uracil phosphatase | 5-Amino-6--5-phosphoribitylaminouracil + H2O → Phosphate + 4--1-D-Ribitylamino-5-aminouracil | cytosol | 3.1.3.-, 3.1.3.104 | erm:EYR00_04730 or bag:Bcoa_0368 | -

Genes: mmal:CKJ54_14945, mfj:MFLOJ_04830, arn:CGK93_10245, erm:EYR00_04730, bag:Bcoa_0368, mfj:MFLOJ_11740, sco:SCO6058, mkn:MKAN_26730, sbr:SY1_23010, mmi:MMAR_1921, mig:Metig_0700, mcq:BN44_11593

Subsystem: Riboflavin metabolism